One subsystem of GCA_025147485.1 (dienerlab/2026_strain_course), a genome-scale metabolic model of an organism or community that the file does not name: 10 reactions and 5 genes.

1. pyruvate:NAD+ 2-oxidoreductase (CoA-acetylating), EC 1.8.1.4
   Pyruvate + NAD + CoA -> CO2 + NADH + Acetyl-CoA  (cytosol)
   Genes: CP102263_1_930

2. glycine synthase, EC 1.4.4.2
   NAD + Glycine + Tetrahydrofolate -> CO2 + NADH + NH3 + 5-10-Methylenetetrahydrofolate  (cytosol)
   Genes: CP102263_1_2406

3. Dihydrolipoamide:NAD+ oxidoreductase, EC 1.8.1.4
   NAD + Dihydrolipoamide <-> H+ + NADH + Lipoamide  (cytosol)
   Genes: CP102263_1_2654 or CP102263_1_3706 or CP102263_1_930

4. 2-oxoadipate dehydrogenase complex, EC 1.8.1.4
   H+ + NAD + CoA + 2-Oxoadipate -> CO2 + NADH + Glutaryl-CoA  (cytosol)
   Genes: CP102263_1_2654 or CP102263_1_3706 or CP102263_1_930

5. S-Aminomethyldihydrolipoylprotein:(6S)-tetrahydrofolate aminomethyltransferase (ammonia-forming), EC 2.1.2.10
   H2O + 5-10-Methenyltetrahydrofolate <-> H+ + 5-Formyltetrahydrofolate  (cytosol)
   Genes: CP102263_1_2138

6. 2-Oxoglutarate dehydrogenase complex, EC 1.8.1.4
   NAD + 2-Oxoglutarate + CoA -> CO2 + NADH + Succinyl-CoA  (cytosol)
   Genes: CP102263_1_2654 or CP102263_1_3706 or CP102263_1_930

7. enzyme N6-(dihydrolipoyl)lysine:NAD+ oxidoreductase, EC 1.8.1.4
   NAD + Dihydrolipoamide-E <-> H+ + NADH + Enzyme N6-(lipoyl)lysine  (cytosol)
   Genes: CP102263_1_2654 or CP102263_1_3706 or CP102263_1_930

8. glycine:lipoylprotein oxidoreductase (decarboxylating and acceptor-aminomethylating), EC 1.4.4.2
   H+ + Glycine + Lipoylprotein <-> CO2 + S-Aminomethyldihydrolipoylprotein  (cytosol)
   Genes: CP102263_1_2406

9. S-aminomethyldihydrolipoylprotein:(6S)-tetrahydrofolate aminomethyltransferase (ammonia-forming), EC 2.1.2.10
   Tetrahydrofolate + S-Aminomethyldihydrolipoylprotein -> NH3 + 5-10-Methylenetetrahydrofolate + Dihydrolipolprotein  (cytosol)
   Genes: CP102263_1_2138

10. dihydrolipoylprotein:NAD+ oxidoreductase, EC 1.8.1.4
   NAD + Dihydrolipolprotein <-> H+ + NADH + Lipoylprotein  (cytosol)
   Genes: CP102263_1_2654 or CP102263_1_3706 or CP102263_1_930

Subsystem: glycine cleavage